modelKMX_COL (edkerk/pcSecYeastSpecies): Transport (part 25 of 111)
Organism: an organism or community that the file does not name
21465 reactions and 269 genes.
The model file names no subsystems; reactions are grouped by the subsystem or pathway that their identifiers have in BiGG, VMH, KEGG or MetaCyc, so a group may be only a fragment of its pathway.

3293. phosphate transporting from nucleus (r_1935)
   phosphate [nucleus] => phosphate [cytoplasm]

3294. GDP transporting into mitochondrion (r_1941)
   GDP [cytoplasm] => GDP [mitochondrion]

3295. GDP transporting into er (r_1942)
   GDP [cytoplasm] => GDP [endoplasmic reticulum]

3296. GDP transporting from er (r_1943)
   GDP [endoplasmic reticulum] => GDP [cytoplasm]

3297. GDP transporting into g (r_1944)
   GDP [cytoplasm] => GDP[Golgi] [Golgi]

3298. GDP transporting from g (r_1945)
   GDP[Golgi] [Golgi] => GDP [cytoplasm]

3299. CMP transporting into mitochondrion (r_1946)
   CMP [cytoplasm] => CMP [mitochondrion]

3300. ADP transporting into mitochondrion (r_1948)
   ADP [cytoplasm] => ADP [mitochondrion]

3301. prenyl diphosphate transporting into mitochondrion (r_1950)
   prenyl diphosphate [cytoplasm] => prenyl diphosphate [mitochondrion]

3302. M5-DLO FLippase (r_1968)
   Mannose(5)GlucoseNAc(2)-PP-dolichol [cytoplasm] <=> Mannose(5)GlucoseNAc(2)-PP-dolichol [endoplasmic reticulum]

3303. GPD FLippase (r_1975)
   dolichyl beta-D-glucosyl phosphate [cytoplasm] => dolichyl beta-D-glucosyl phosphate[endoplasmic reticulum]

3304. Dolichyldiphosphatase (r_1979)
   Dolichyl diphosphate [endoplasmic reticulum] => dolichyl phosphate[endoplasmic reticulum] + phosphate [endoplasmic reticulum]

3305. phospate transport (r_1980)
   phosphate [endoplasmic reticulum] <=> phosphate [cytoplasm]

3306. fadH2 transport (r_1983)
   FADH2 [cytoplasm] => FADH2 [endoplasmic reticulum]

3307. fad transport (r_1984)
   FAD [endoplasmic reticulum] => FAD [cytoplasm]

3308. transport_h2o2 from c to er (r_1989)
   hydrogen peroxide [endoplasmic reticulum] <=> hydrogen peroxide [cytoplasm]

3309. GPI-anchor assembly (r_1992)
   6-(alpha-D-glucosaminyl)-1-phosphatidyl-1D-myo-inositol [cytoplasm] => 6-(alpha-D-glucosaminyl)-1-phosphatidyl-1D-myo-inositol [endoplasmic reticulum]

3310. acylation of GPI inositol at 2 position, GPI-anchor assembly, step 3 (r_1993)
   6-(alpha-D-glucosaminyl)-1-phosphatidyl-1D-myo-inositol [endoplasmic reticulum] + palmitoyl-CoA [endoplasmic reticulum] => coenzyme A[endoplasmic reticulum] + 6-(alpha-D-glucosaminyl)-O-acyl-1-phosphatidyl-1D-myo-inositol [endoplasmic reticulum]

3311. GPI-anchor assembly, step 5 (r_1994)
   dolichyl D-mannosyl phosphate [endoplasmic reticulum] + 6-(alpha-D-glucosaminyl)-O-acyl-1-phosphatidyl-1D-myo-inositol [endoplasmic reticulum] => dolichyl phosphate[endoplasmic reticulum] + 6-O-(alpha-D-mannosyl-(1-4)-alpha-D-glucosaminyl)-O-acyl-1-phosphatidyl-1D-myo-inositol [endoplasmic reticulum]

3312. GPI-anchor assembly, step 6 (r_1995)
   6-O-(alpha-D-mannosyl-(1-4)-alpha-D-glucosaminyl)-O-acyl-1-phosphatidyl-1D-myo-inositol [endoplasmic reticulum] + phosphatidylethanolamine [endoplasmic reticulum membrane] => 1,2-diacyl-sn-glycerol [endoplasmic reticulum membrane] + 6-O-{2-O-((2-aminoethyl)phosphoryl)-alpha-D-mannosyl-(1-4)-alpha-D-glucosaminyl}-O-acyl-1-phosphatidyl-1D-myo-inositol [endoplasmic reticulum]

3313. GPI-anchor assembly, step 7 (r_1996)
   dolichyl D-mannosyl phosphate [endoplasmic reticulum] + 6-O-{2-O-((2-aminoethyl)phosphoryl)-alpha-D-mannosyl-(1-4)-alpha-D-glucosaminyl}-O-acyl-1-phosphatidyl-1D-myo-inositol [endoplasmic reticulum] => dolichyl phosphate[endoplasmic reticulum] + 6-O-{alpha-D-mannosyl-(1-6)-2-O-((2-aminoethyl)phosphoryl)-alpha-D-mannosyl-(1-4)-alpha-D-glucosaminyl}-O-acyl-1-phosphatidyl-1D-myo-inositol [endoplasmic reticulum]

3314. GPI-anchor assembly, step 8 (r_1997)
   dolichyl D-mannosyl phosphate [endoplasmic reticulum] + 6-O-{alpha-D-mannosyl-(1-6)-2-O-((2-aminoethyl)phosphoryl)-alpha-D-mannosyl-(1-4)-alpha-D-glucosaminyl}-O-acyl-1-phosphatidyl-1D-myo-inositol [endoplasmic reticulum] => dolichyl phosphate[endoplasmic reticulum] + 6-O-{alpha-D-mannosyl-(1-2)-alpha-D-mannosyl-(1-6)-2-O-((2-aminoethyl)phosphoryl)-alpha-D-mannosyl-(1-4)-alpha-D-glucosaminyl}-O-acyl-1-phosphatidyl-1D-myo-inositol [endoplasmic reticulum]

3315. GPI-anchor assembly, step 9 (r_1998)
   dolichyl D-mannosyl phosphate [endoplasmic reticulum] + 6-O-{alpha-D-mannosyl-(1-2)-alpha-D-mannosyl-(1-6)-2-O-((2-aminoethyl)phosphoryl)-alpha-D-mannosyl-(1-4)-alpha-D-glucosaminyl}-O-acyl-1-phosphatidyl-1D-myo-inositol [endoplasmic reticulum] => dolichyl phosphate[endoplasmic reticulum] + 6-O-alpha-D-mannosyl-(1-2)-{alpha-D-mannosyl-(1-2)-alpha-D-mannosyl-(1-6)-2-O-((2-aminoethyl)phosphoryl)-alpha-D-mannosyl-(1-4)-alpha-D-glucosaminyl}-O-acyl-1-phosphatidyl-1D-myo-inositol [endoplasmic reticulum]

3316. GPI-anchor assembly, step 10 (r_1999)
   phosphatidylethanolamine [endoplasmic reticulum membrane] + 6-O-alpha-D-mannosyl-(1-2)-{alpha-D-mannosyl-(1-2)-alpha-D-mannosyl-(1-6)-2-O-((2-aminoethyl)phosphoryl)-alpha-D-mannosyl-(1-4)-alpha-D-glucosaminyl}-O-acyl-1-phosphatidyl-1D-myo-inositol [endoplasmic reticulum] => 1,2-diacyl-sn-glycerol [endoplasmic reticulum membrane] + 6-O-alpha-D-mannosyl-(1-2)-{alpha-D-mannosyl-2-O-((2-aminoethyl)phosphoryl)-(1-2)-alpha-D-mannosyl-(1-6)-2-O-((2-aminoethyl)phosphoryl)-alpha-D-mannosyl-(1-4)-alpha-D-glucosaminyl}-O-acyl-1-phosphatidyl-1D-myo-inositol [endoplasmic reticulum]

3317. GPI-anchor assembly, step 11 (r_2000)
   phosphatidylethanolamine [endoplasmic reticulum membrane] + 6-O-alpha-D-mannosyl-(1-2)-{alpha-D-mannosyl-2-O-((2-aminoethyl)phosphoryl)-(1-2)-alpha-D-mannosyl-(1-6)-2-O-((2-aminoethyl)phosphoryl)-alpha-D-mannosyl-(1-4)-alpha-D-glucosaminyl}-O-acyl-1-phosphatidyl-1D-myo-inositol [endoplasmic reticulum] => 1,2-diacyl-sn-glycerol [endoplasmic reticulum membrane] + 6-O-2-O-((2-aminoethyl)phosphoryl)-alpha-D-mannosyl-(1-2)-{alpha-D-mannosyl-2-O-((2-aminoethyl)phosphoryl)-(1-2)-alpha-D-mannosyl-(1-6)-2-O-((2-aminoethyl)phosphoryl)-alpha-D-mannosyl-(1-4)-alpha-D-glucosaminyl}-O-acyl-1-phosphatidyl-1D-myo-inositol [endoplasmic reticulum]

3318. KLMA_10005_GPI_the luminal part of the protein is attached to a GPI anchor via a phosphoethanolaminethe luminal part of the protein is attached to a GPI anchor via a phosphoethanolamine_GPIR_complex (KLMA_10005_GPIRI_sec_GPIR_complex)
   6-O-2-O-((2-aminoethyl)phosphoryl)-alpha-D-mannosyl-(1-2)-{alpha-D-mannosyl-2-O-((2-aminoethyl)phosphoryl)-(1-2)-alpha-D-mannosyl-(1-6)-2-O-((2-aminoethyl)phosphoryl)-alpha-D-mannosyl-(1-4)-alpha-D-glucosaminyl}-O-acyl-1-phosphatidyl-1D-myo-inositol [endoplasmic reticulum] + KLMA_10005 [endoplasmic reticulum] => H2O[endoplasmic reticulum] + KLMA_10005_GPI_G1 [endoplasmic reticulum]

3319. KLMA_10005_GPI_removes the acyl chain from the inositol_Bst1p (KLMA_10005_GPIRII_sec_Bst1p_complex)
   KLMA_10005_GPI_G1 [endoplasmic reticulum] => palmitate [endoplasmic reticulum membrane] + KLMA_10005_GPI_G2 [endoplasmic reticulum]

3320. palmitate transporting[c] [erm] (r_2029)
   palmitate [cytoplasm] <=> palmitate [endoplasmic reticulum membrane]

3321. KLMA 40391 M9 cycle accumulation sec acc kar2p complex (KLMA_40391_cycle_accumulation_sec_acc_Kar2p_complex)
   90 H2O[endoplasmic reticulum] + 90 ATP [endoplasmic reticulum] + KLMA_40391_M9_misf2 [endoplasmic reticulum] => 90 H+[endoplasmic reticulum] + 90 phosphate [endoplasmic reticulum] + 90 ADP [endoplasmic reticulum] + KLMA_40391_M9_misfolding_acc [endoplasmic reticulum]

3322. KLMA 40417 ERAD misfold sec Kar2p complex (KLMA_40417_misfold_ERAD_sec_Kar2p_complex)
   21 H2O[endoplasmic reticulum] + 21 ATP [endoplasmic reticulum] + KLMA_40417 [endoplasmic reticulum] => 21 H+[endoplasmic reticulum] + 21 phosphate [endoplasmic reticulum] + 21 ADP [endoplasmic reticulum] + KLMA_40417_misf [endoplasmic reticulum]

3323. KLMA 40417 cycle accumulation sec acc kar2p complex (KLMA_40417_cycle_accumulation_sec_acc_Kar2p_complex)
   210 H2O[endoplasmic reticulum] + 210 ATP [endoplasmic reticulum] + KLMA_40417_misf2 [endoplasmic reticulum] => 210 H+[endoplasmic reticulum] + 210 phosphate [endoplasmic reticulum] + 210 ADP [endoplasmic reticulum] + KLMA_40417_misfolding_acc [endoplasmic reticulum]

3324. KLMA_40417_COPII_TransM_ERGL1B_sec_Sec12p_Sar1p_Sec23p_Sec24p_Bet1p_Bos1p_complex Pre budding complex forming for soluble proteins (KLMA_40417_COPII_TransM_ERGL1B_sec_Sec12p_Sar1p_Sec23p_Sec24p_Bet1p_Bos1p_complex)
   H2O[endoplasmic reticulum] + GTP [endoplasmic reticulum] + KLMA_40417 [endoplasmic reticulum] => H+[endoplasmic reticulum] + GDP [endoplasmic reticulum] + phosphate [endoplasmic reticulum] + KLMA_40417_COP_coated [endoplasmic reticulum]

3325. KLMA_40417_COPII_common_ERGLA_Sec12p_Sar1p_Sec23p_Sec24p_Erv29p COPII formation (KLMA_40417_COPII_ERGL_sec_Sec13p_Sec31p_Sec16p_Sed4p_Sec5p_Sec17p_complex)
   KLMA_40417_COP_coated [endoplasmic reticulum] => KLMA 40417 COP coated [cytoplasm]

3326. KLMA_40417_COPII_common_ERGLA_Ypt1p_Uso1p_bug1p_Bet3p_Bet5p_Trs20p_Trs23p_Trs31p_Trs33p COPII fusion (KLMA_40417_COPII_ERGL_sec_Ypt1p_Uso1p_bug1p_Bet3p_Bet5p_Trs20p_Trs23p_Trs31p_Trs33p_complex)
   H2O [cytoplasm] + GTP [cytoplasm] + KLMA 40417 COP coated [cytoplasm] => H+ [cytoplasm] + phosphate [cytoplasm] + GDP [cytoplasm] + KLMA_40417[Golgi] [Golgi]

3327. KLMA 40419 ERAD misfold sec Kar2p complex (KLMA_40419_misfold_ERAD_sec_Kar2p_complex)
   8 H2O[endoplasmic reticulum] + 8 ATP [endoplasmic reticulum] + KLMA_40419 [endoplasmic reticulum] => 8 H+[endoplasmic reticulum] + 8 phosphate [endoplasmic reticulum] + 8 ADP [endoplasmic reticulum] + KLMA_40419_misf [endoplasmic reticulum]

3328. KLMA 40419 cycle accumulation sec acc kar2p complex (KLMA_40419_cycle_accumulation_sec_acc_Kar2p_complex)
   80 H2O[endoplasmic reticulum] + 80 ATP [endoplasmic reticulum] + KLMA_40419_misf2 [endoplasmic reticulum] => 80 H+[endoplasmic reticulum] + 80 phosphate [endoplasmic reticulum] + 80 ADP [endoplasmic reticulum] + KLMA_40419_misfolding_acc [endoplasmic reticulum]

3329. KLMA_40419_COPII_TransM_ERGL1B_sec_Sec12p_Sar1p_Sec23p_Sec24p_Bet1p_Bos1p_complex Pre budding complex forming for soluble proteins (KLMA_40419_COPII_TransM_ERGL1B_sec_Sec12p_Sar1p_Sec23p_Sec24p_Bet1p_Bos1p_complex)
   H2O[endoplasmic reticulum] + GTP [endoplasmic reticulum] + KLMA_40419 [endoplasmic reticulum] => H+[endoplasmic reticulum] + GDP [endoplasmic reticulum] + phosphate [endoplasmic reticulum] + KLMA_40419_COP_coated [endoplasmic reticulum]

3330. KLMA_40419_COPII_common_ERGLA_Sec12p_Sar1p_Sec23p_Sec24p_Erv29p COPII formation (KLMA_40419_COPII_ERGL_sec_Sec13p_Sec31p_Sec16p_Sed4p_Sec5p_Sec17p_complex)
   KLMA_40419_COP_coated [endoplasmic reticulum] => KLMA 40419 COP coated [cytoplasm]

3331. KLMA_40419_COPII_common_ERGLA_Ypt1p_Uso1p_bug1p_Bet3p_Bet5p_Trs20p_Trs23p_Trs31p_Trs33p COPII fusion (KLMA_40419_COPII_ERGL_sec_Ypt1p_Uso1p_bug1p_Bet3p_Bet5p_Trs20p_Trs23p_Trs31p_Trs33p_complex)
   H2O [cytoplasm] + GTP [cytoplasm] + KLMA 40419 COP coated [cytoplasm] => H+ [cytoplasm] + phosphate [cytoplasm] + GDP [cytoplasm] + KLMA_40419[Golgi] [Golgi]

3332. KLMA_40436_OG_M1_ERNG_FLI_NG_Cwh41p_complex ER Glycan trimming I (KLMA_40436_ERNG_FLI_NG_sec_Cwh41p_complex)
   H2O[endoplasmic reticulum] + KLMA_40436_OG_M1_G3M9 [endoplasmic reticulum] => D-glucose[endoplasmic reticulum] + KLMA_40436_OG_M1_G2M9 [endoplasmic reticulum]

3333. KLMA_40436_OG_M1_ERNG_FLII_NG_Rot2p_complex ER Glycan trimming II (KLMA_40436_ERNG_FLII_NG_sec_Rot2p_complex)
   H2O[endoplasmic reticulum] + KLMA_40436_OG_M1_G2M9 [endoplasmic reticulum] => D-glucose[endoplasmic reticulum] + KLMA_40436_OG_M1_G1M9 [endoplasmic reticulum]

3334. KLMA_40436_OG_M1_ERNG_FLIII_NG_Rot2p_complex ER Glycan trimming III (KLMA_40436_ERNG_FLIII_NG_sec_Rot2p_complex)
   H2O[endoplasmic reticulum] + KLMA_40436_OG_M1_G1M9 [endoplasmic reticulum] => D-glucose[endoplasmic reticulum] + KLMA_40436_OG_M1_M9 [endoplasmic reticulum]

3335. KLMA_40436_OG_M1_ERNG_FLIV_NG_Mns1p_complex ER demanosylation I (KLMA_40436_ERNG_FLIV_NG_sec_Mns1p_complex)
   H2O[endoplasmic reticulum] + KLMA_40436_OG_M1_M9 [endoplasmic reticulum] => D-mannose [endoplasmic reticulum] + KLMA_40436_OG_M1_M8 [endoplasmic reticulum]

3336. KLMA_40436_OG_M1_M8_COPII_TransM_ERGL1B_sec_Sec12p_Sar1p_Sec23p_Sec24p_Bet1p_Bos1p_complex Pre budding complex forming for soluble proteins (KLMA_40436_COPII_TransM_ERGL1B_sec_Sec12p_Sar1p_Sec23p_Sec24p_Bet1p_Bos1p_complex)
   H2O[endoplasmic reticulum] + GTP [endoplasmic reticulum] + KLMA_40436_OG_M1_M8 [endoplasmic reticulum] => H+[endoplasmic reticulum] + GDP [endoplasmic reticulum] + phosphate [endoplasmic reticulum] + KLMA_40436_OG_M1_M8_COP_coated [endoplasmic reticulum]

3337. KLMA_40436_OG_M1_M8_COPII_common_ERGLA_Sec12p_Sar1p_Sec23p_Sec24p_Erv29p COPII formation (KLMA_40436_COPII_ERGL_sec_Sec13p_Sec31p_Sec16p_Sed4p_Sec5p_Sec17p_complex)
   KLMA_40436_OG_M1_M8_COP_coated [endoplasmic reticulum] => KLMA 40436 OG M1 M8 COP coated [cytoplasm]

3338. KLMA_40436_OG_M1_M8_COPII_common_ERGLA_Ypt1p_Uso1p_bug1p_Bet3p_Bet5p_Trs20p_Trs23p_Trs31p_Trs33p COPII fusion (KLMA_40436_COPII_ERGL_sec_Ypt1p_Uso1p_bug1p_Bet3p_Bet5p_Trs20p_Trs23p_Trs31p_Trs33p_complex)
   H2O [cytoplasm] + GTP [cytoplasm] + KLMA 40436 OG M1 M8 COP coated [cytoplasm] => H+ [cytoplasm] + phosphate [cytoplasm] + GDP [cytoplasm] + KLMA 40436 OG M1 M8[Golgi] [Golgi]

3339. KLMA 40436 OG M1 M9 ERAD misfold sec Kar2p complex (KLMA_40436_misfold_ERAD_sec_Kar2p_complex)
   11 H2O[endoplasmic reticulum] + 11 ATP [endoplasmic reticulum] + KLMA_40436_OG_M1_M9 [endoplasmic reticulum] => 11 H+[endoplasmic reticulum] + 11 phosphate [endoplasmic reticulum] + 11 ADP [endoplasmic reticulum] + KLMA_40436_OG_M1_M9_misf [endoplasmic reticulum]

3340. KLMA_40436_OG_M1_M9_ER demanosylation_s_ERAD3A_sec_Mns1p_complex (KLMA_40436_ERAD3A_sec_Mns1p_complex)
   H2O[endoplasmic reticulum] + KLMA_40436_OG_M1_M9_misf_G1 [endoplasmic reticulum] => D-mannose [endoplasmic reticulum] + KLMA_40436_OG_M1_M9_misf_G2 [endoplasmic reticulum]

3341. KLMA_40436_OG_M1_M9_ERNG_FL_NG_Htm1p_Pdi1P complex ER demanosylation (KLMA_40436_ERAD4A_sec_Mnl1p_Pdi1p_complex)
   H2O[endoplasmic reticulum] + KLMA_40436_OG_M1_M9_misf_G2 [endoplasmic reticulum] => D-mannose [endoplasmic reticulum] + KLMA_40436_OG_M1_M9_misf_G3 [endoplasmic reticulum]

3342. KLMA 40436 OG M1 M9 cycle accumulation sec acc kar2p complex (KLMA_40436_cycle_accumulation_sec_acc_Kar2p_complex)
   110 H2O[endoplasmic reticulum] + 110 ATP [endoplasmic reticulum] + KLMA_40436_OG_M1_M9_misf2 [endoplasmic reticulum] => 110 H+[endoplasmic reticulum] + 110 phosphate [endoplasmic reticulum] + 110 ADP [endoplasmic reticulum] + KLMA_40436_OG_M1_M9_misfolding_acc [endoplasmic reticulum]

3343. KLMA_40445_ERNG_FLI_NG_Cwh41p_complex ER Glycan trimming I (KLMA_40445_ERNG_FLI_NG_sec_Cwh41p_complex)
   6 H2O[endoplasmic reticulum] + KLMA_40445_G3M9 [endoplasmic reticulum] => 6 D-glucose[endoplasmic reticulum] + KLMA_40445_G2M9 [endoplasmic reticulum]

3344. KLMA_40445_ERNG_FLII_NG_Rot2p_complex ER Glycan trimming II (KLMA_40445_ERNG_FLII_NG_sec_Rot2p_complex)
   6 H2O[endoplasmic reticulum] + KLMA_40445_G2M9 [endoplasmic reticulum] => 6 D-glucose[endoplasmic reticulum] + KLMA_40445_G1M9 [endoplasmic reticulum]

3345. KLMA_40445_ERNG_FLIII_NG_Rot2p_complex ER Glycan trimming III (KLMA_40445_ERNG_FLIII_NG_sec_Rot2p_complex)
   6 H2O[endoplasmic reticulum] + KLMA_40445_G1M9 [endoplasmic reticulum] => 6 D-glucose[endoplasmic reticulum] + KLMA_40445_M9 [endoplasmic reticulum]

3346. KLMA_40445_ERNG_FLIV_NG_Mns1p_complex ER demanosylation I (KLMA_40445_ERNG_FLIV_NG_sec_Mns1p_complex)
   6 H2O[endoplasmic reticulum] + KLMA_40445_M9 [endoplasmic reticulum] => 6 D-mannose [endoplasmic reticulum] + KLMA_40445_M8 [endoplasmic reticulum]

3347. KLMA_40445_M8_COPII_TransM_ERGL1B_sec_Sec12p_Sar1p_Sec23p_Sec24p_Bet1p_Bos1p_complex Pre budding complex forming for soluble proteins (KLMA_40445_COPII_TransM_ERGL1B_sec_Sec12p_Sar1p_Sec23p_Sec24p_Bet1p_Bos1p_complex)
   H2O[endoplasmic reticulum] + GTP [endoplasmic reticulum] + KLMA_40445_M8 [endoplasmic reticulum] => H+[endoplasmic reticulum] + GDP [endoplasmic reticulum] + phosphate [endoplasmic reticulum] + KLMA_40445_M8_COP_coated [endoplasmic reticulum]

3348. KLMA_40445_M8_COPII_common_ERGLA_Sec12p_Sar1p_Sec23p_Sec24p_Erv29p COPII formation (KLMA_40445_COPII_ERGL_sec_Sec13p_Sec31p_Sec16p_Sed4p_Sec5p_Sec17p_complex)
   KLMA_40445_M8_COP_coated [endoplasmic reticulum] => KLMA 40445 M8 COP coated [cytoplasm]

3349. KLMA_40445_M8_COPII_common_ERGLA_Ypt1p_Uso1p_bug1p_Bet3p_Bet5p_Trs20p_Trs23p_Trs31p_Trs33p COPII fusion (KLMA_40445_COPII_ERGL_sec_Ypt1p_Uso1p_bug1p_Bet3p_Bet5p_Trs20p_Trs23p_Trs31p_Trs33p_complex)
   H2O [cytoplasm] + GTP [cytoplasm] + KLMA 40445 M8 COP coated [cytoplasm] => H+ [cytoplasm] + phosphate [cytoplasm] + GDP [cytoplasm] + KLMA 40445 M8[Golgi] [Golgi]

3350. KLMA 40445 M9 ERAD misfold sec Kar2p complex (KLMA_40445_misfold_ERAD_sec_Kar2p_complex)
   27 H2O[endoplasmic reticulum] + 27 ATP [endoplasmic reticulum] + KLMA_40445_M9 [endoplasmic reticulum] => 27 H+[endoplasmic reticulum] + 27 phosphate [endoplasmic reticulum] + 27 ADP [endoplasmic reticulum] + KLMA_40445_M9_misf [endoplasmic reticulum]

3351. KLMA_40445_M9_ER demanosylation_s_ERAD3A_sec_Mns1p_complex (KLMA_40445_ERAD3A_sec_Mns1p_complex)
   6 H2O[endoplasmic reticulum] + KLMA_40445_M9_misf_G1 [endoplasmic reticulum] => 6 D-mannose [endoplasmic reticulum] + KLMA_40445_M9_misf_G2 [endoplasmic reticulum]

3352. KLMA_40445_M9_ERNG_FL_NG_Htm1p_Pdi1P complex ER demanosylation (KLMA_40445_ERAD4A_sec_Mnl1p_Pdi1p_complex)
   6 H2O[endoplasmic reticulum] + KLMA_40445_M9_misf_G2 [endoplasmic reticulum] => 6 D-mannose [endoplasmic reticulum] + KLMA_40445_M9_misf_G3 [endoplasmic reticulum]

3353. KLMA 40445 M9 cycle accumulation sec acc kar2p complex (KLMA_40445_cycle_accumulation_sec_acc_Kar2p_complex)
   270 H2O[endoplasmic reticulum] + 270 ATP [endoplasmic reticulum] + KLMA_40445_M9_misf2 [endoplasmic reticulum] => 270 H+[endoplasmic reticulum] + 270 phosphate [endoplasmic reticulum] + 270 ADP [endoplasmic reticulum] + KLMA_40445_M9_misfolding_acc [endoplasmic reticulum]

3354. KLMA 40459 ERAD misfold sec Kar2p complex (KLMA_40459_misfold_ERAD_sec_Kar2p_complex)
   5 H2O[endoplasmic reticulum] + 5 ATP [endoplasmic reticulum] + KLMA_40459 [endoplasmic reticulum] => 5 H+[endoplasmic reticulum] + 5 phosphate [endoplasmic reticulum] + 5 ADP [endoplasmic reticulum] + KLMA_40459_misf [endoplasmic reticulum]

3355. KLMA 40459 cycle accumulation sec acc kar2p complex (KLMA_40459_cycle_accumulation_sec_acc_Kar2p_complex)
   50 H2O[endoplasmic reticulum] + 50 ATP [endoplasmic reticulum] + KLMA_40459_misf2 [endoplasmic reticulum] => 50 H+[endoplasmic reticulum] + 50 phosphate [endoplasmic reticulum] + 50 ADP [endoplasmic reticulum] + KLMA_40459_misfolding_acc [endoplasmic reticulum]

3356. KLMA_40459_COPII_TransM_ERGL1B_sec_Sec12p_Sar1p_Sec23p_Sec24p_Bet1p_Bos1p_complex Pre budding complex forming for soluble proteins (KLMA_40459_COPII_TransM_ERGL1B_sec_Sec12p_Sar1p_Sec23p_Sec24p_Bet1p_Bos1p_complex)
   H2O[endoplasmic reticulum] + GTP [endoplasmic reticulum] + KLMA_40459 [endoplasmic reticulum] => H+[endoplasmic reticulum] + GDP [endoplasmic reticulum] + phosphate [endoplasmic reticulum] + KLMA_40459_COP_coated [endoplasmic reticulum]

3357. KLMA_40459_COPII_common_ERGLA_Sec12p_Sar1p_Sec23p_Sec24p_Erv29p COPII formation (KLMA_40459_COPII_ERGL_sec_Sec13p_Sec31p_Sec16p_Sed4p_Sec5p_Sec17p_complex)
   KLMA_40459_COP_coated [endoplasmic reticulum] => KLMA 40459 COP coated [cytoplasm]

3358. KLMA_40459_COPII_common_ERGLA_Ypt1p_Uso1p_bug1p_Bet3p_Bet5p_Trs20p_Trs23p_Trs31p_Trs33p COPII fusion (KLMA_40459_COPII_ERGL_sec_Ypt1p_Uso1p_bug1p_Bet3p_Bet5p_Trs20p_Trs23p_Trs31p_Trs33p_complex)
   H2O [cytoplasm] + GTP [cytoplasm] + KLMA 40459 COP coated [cytoplasm] => H+ [cytoplasm] + phosphate [cytoplasm] + GDP [cytoplasm] + KLMA_40459[Golgi] [Golgi]

3359. KLMA 40467 ERAD misfold sec Kar2p complex (KLMA_40467_misfold_ERAD_sec_Kar2p_complex)
   2 H2O[endoplasmic reticulum] + 2 ATP [endoplasmic reticulum] + KLMA_40467 [endoplasmic reticulum] => 2 H+[endoplasmic reticulum] + 2 phosphate [endoplasmic reticulum] + 2 ADP [endoplasmic reticulum] + KLMA_40467_misf [endoplasmic reticulum]

3360. KLMA 40467 cycle accumulation sec acc kar2p complex (KLMA_40467_cycle_accumulation_sec_acc_Kar2p_complex)
   20 H2O[endoplasmic reticulum] + 20 ATP [endoplasmic reticulum] + KLMA_40467_misf2 [endoplasmic reticulum] => 20 H+[endoplasmic reticulum] + 20 phosphate [endoplasmic reticulum] + 20 ADP [endoplasmic reticulum] + KLMA_40467_misfolding_acc [endoplasmic reticulum]

3361. KLMA_40467_COPII_TransM_ERGL1B_sec_Sec12p_Sar1p_Sec23p_Sec24p_Bet1p_Bos1p_complex Pre budding complex forming for soluble proteins (KLMA_40467_COPII_TransM_ERGL1B_sec_Sec12p_Sar1p_Sec23p_Sec24p_Bet1p_Bos1p_complex)
   H2O[endoplasmic reticulum] + GTP [endoplasmic reticulum] + KLMA_40467 [endoplasmic reticulum] => H+[endoplasmic reticulum] + GDP [endoplasmic reticulum] + phosphate [endoplasmic reticulum] + KLMA_40467_COP_coated [endoplasmic reticulum]

3362. KLMA_40467_COPII_common_ERGLA_Sec12p_Sar1p_Sec23p_Sec24p_Erv29p COPII formation (KLMA_40467_COPII_ERGL_sec_Sec13p_Sec31p_Sec16p_Sed4p_Sec5p_Sec17p_complex)
   KLMA_40467_COP_coated [endoplasmic reticulum] => KLMA 40467 COP coated [cytoplasm]

3363. KLMA_40467_COPII_common_ERGLA_Ypt1p_Uso1p_bug1p_Bet3p_Bet5p_Trs20p_Trs23p_Trs31p_Trs33p COPII fusion (KLMA_40467_COPII_ERGL_sec_Ypt1p_Uso1p_bug1p_Bet3p_Bet5p_Trs20p_Trs23p_Trs31p_Trs33p_complex)
   H2O [cytoplasm] + GTP [cytoplasm] + KLMA 40467 COP coated [cytoplasm] => H+ [cytoplasm] + phosphate [cytoplasm] + GDP [cytoplasm] + KLMA_40467[Golgi] [Golgi]

3364. KLMA 40468 ERAD misfold sec Kar2p complex (KLMA_40468_misfold_ERAD_sec_Kar2p_complex)
   2 H2O[endoplasmic reticulum] + 2 ATP [endoplasmic reticulum] + KLMA_40468 [endoplasmic reticulum] => 2 H+[endoplasmic reticulum] + 2 phosphate [endoplasmic reticulum] + 2 ADP [endoplasmic reticulum] + KLMA_40468_misf [endoplasmic reticulum]

3365. KLMA 40468 cycle accumulation sec acc kar2p complex (KLMA_40468_cycle_accumulation_sec_acc_Kar2p_complex)
   20 H2O[endoplasmic reticulum] + 20 ATP [endoplasmic reticulum] + KLMA_40468_misf2 [endoplasmic reticulum] => 20 H+[endoplasmic reticulum] + 20 phosphate [endoplasmic reticulum] + 20 ADP [endoplasmic reticulum] + KLMA_40468_misfolding_acc [endoplasmic reticulum]

3366. KLMA_40468_COPII_TransM_ERGL1B_sec_Sec12p_Sar1p_Sec23p_Sec24p_Bet1p_Bos1p_complex Pre budding complex forming for soluble proteins (KLMA_40468_COPII_TransM_ERGL1B_sec_Sec12p_Sar1p_Sec23p_Sec24p_Bet1p_Bos1p_complex)
   H2O[endoplasmic reticulum] + GTP [endoplasmic reticulum] + KLMA_40468 [endoplasmic reticulum] => H+[endoplasmic reticulum] + GDP [endoplasmic reticulum] + phosphate [endoplasmic reticulum] + KLMA_40468_COP_coated [endoplasmic reticulum]

3367. KLMA_40468_COPII_common_ERGLA_Sec12p_Sar1p_Sec23p_Sec24p_Erv29p COPII formation (KLMA_40468_COPII_ERGL_sec_Sec13p_Sec31p_Sec16p_Sed4p_Sec5p_Sec17p_complex)
   KLMA_40468_COP_coated [endoplasmic reticulum] => KLMA 40468 COP coated [cytoplasm]

3368. KLMA_40468_COPII_common_ERGLA_Ypt1p_Uso1p_bug1p_Bet3p_Bet5p_Trs20p_Trs23p_Trs31p_Trs33p COPII fusion (KLMA_40468_COPII_ERGL_sec_Ypt1p_Uso1p_bug1p_Bet3p_Bet5p_Trs20p_Trs23p_Trs31p_Trs33p_complex)
   H2O [cytoplasm] + GTP [cytoplasm] + KLMA 40468 COP coated [cytoplasm] => H+ [cytoplasm] + phosphate [cytoplasm] + GDP [cytoplasm] + KLMA_40468[Golgi] [Golgi]

3369. KLMA_40471_GPI_removal of the unsaturated acyl chain at the sn-2 position of diacylglycerol to form lyso-GPI_Per1p (KLMA_40471_GPIRIII_sec_Per1p_complex)
   H2O[endoplasmic reticulum] + KLMA_40471_GPI_G2 [endoplasmic reticulum] => oleate [endoplasmic reticulum] + KLMA_40471_GPI_G3 [endoplasmic reticulum]

3370. KLMA_40471_GPI_G6_M9_ER demanosylation_s_ERAD3A_sec_Mns1p_complex (KLMA_40471_ERAD3A_sec_Mns1p_complex)
   H2O[endoplasmic reticulum] + KLMA_40471_GPI_G6_M9_misf_G1 [endoplasmic reticulum] => D-mannose [endoplasmic reticulum] + KLMA_40471_GPI_G6_M9_misf_G2 [endoplasmic reticulum]

3371. KLMA_40471_GPI_G6_M9_ERNG_FL_NG_Htm1p_Pdi1P complex ER demanosylation (KLMA_40471_ERAD4A_sec_Mnl1p_Pdi1p_complex)
   H2O[endoplasmic reticulum] + KLMA_40471_GPI_G6_M9_misf_G2 [endoplasmic reticulum] => D-mannose [endoplasmic reticulum] + KLMA_40471_GPI_G6_M9_misf_G3 [endoplasmic reticulum]

3372. KLMA 40471 GPI G6 M9 GPImisfoldII (KLMA_40471_ERAD5A)
   H2O[endoplasmic reticulum] + KLMA_40471_GPI_G6_M9_misf_G3 [endoplasmic reticulum] => 6-O-2-O-alpha-D-mannosyl-(1-2)-{alpha-D-mannosyl-2-O-((2-aminoethyl)phosphoryl)-(1-2)-alpha-D-mannosyl-(1-6)-2-O-((2-aminoethyl)phosphoryl)-alpha-D-mannosyl-(1-4)-alpha-D-glucosaminyl}-O-inositol-P-ceramide C (C26) [endoplasmic reticulum] + KLMA_40471_GPI_G6_M9_misf_G4 [endoplasmic reticulum]

3373. KLMA 40471 GPI G6 M9 cycle accumulation sec acc kar2p complex (KLMA_40471_cycle_accumulation_sec_acc_Kar2p_complex)
   70 H2O[endoplasmic reticulum] + 70 ATP [endoplasmic reticulum] + KLMA_40471_GPI_G6_M9_misf2 [endoplasmic reticulum] => 70 H+[endoplasmic reticulum] + 70 phosphate [endoplasmic reticulum] + 70 ADP [endoplasmic reticulum] + KLMA_40471_GPI_G6_M9_misfolding_acc [endoplasmic reticulum]

3374. KLMA_40486_OG_M1_ERNG_FLI_NG_Cwh41p_complex ER Glycan trimming I (KLMA_40486_ERNG_FLI_NG_sec_Cwh41p_complex)
   H2O[endoplasmic reticulum] + KLMA_40486_OG_M1_G3M9 [endoplasmic reticulum] => D-glucose[endoplasmic reticulum] + KLMA_40486_OG_M1_G2M9 [endoplasmic reticulum]

3375. KLMA_40486_OG_M1_ERNG_FLII_NG_Rot2p_complex ER Glycan trimming II (KLMA_40486_ERNG_FLII_NG_sec_Rot2p_complex)
   H2O[endoplasmic reticulum] + KLMA_40486_OG_M1_G2M9 [endoplasmic reticulum] => D-glucose[endoplasmic reticulum] + KLMA_40486_OG_M1_G1M9 [endoplasmic reticulum]

3376. KLMA_40486_OG_M1_ERNG_FLIII_NG_Rot2p_complex ER Glycan trimming III (KLMA_40486_ERNG_FLIII_NG_sec_Rot2p_complex)
   H2O[endoplasmic reticulum] + KLMA_40486_OG_M1_G1M9 [endoplasmic reticulum] => D-glucose[endoplasmic reticulum] + KLMA_40486_OG_M1_M9 [endoplasmic reticulum]

3377. KLMA_40486_OG_M1_ERNG_FLIV_NG_Mns1p_complex ER demanosylation I (KLMA_40486_ERNG_FLIV_NG_sec_Mns1p_complex)
   H2O[endoplasmic reticulum] + KLMA_40486_OG_M1_M9 [endoplasmic reticulum] => D-mannose [endoplasmic reticulum] + KLMA_40486_OG_M1_M8 [endoplasmic reticulum]

3378. KLMA_40486_OG_M1_M8_COPII_TransM_ERGL1B_sec_Sec12p_Sar1p_Sec23p_Sec24p_Bet1p_Bos1p_complex Pre budding complex forming for soluble proteins (KLMA_40486_COPII_TransM_ERGL1B_sec_Sec12p_Sar1p_Sec23p_Sec24p_Bet1p_Bos1p_complex)
   H2O[endoplasmic reticulum] + GTP [endoplasmic reticulum] + KLMA_40486_OG_M1_M8 [endoplasmic reticulum] => H+[endoplasmic reticulum] + GDP [endoplasmic reticulum] + phosphate [endoplasmic reticulum] + KLMA_40486_OG_M1_M8_COP_coated [endoplasmic reticulum]

3379. KLMA_40486_OG_M1_M8_COPII_common_ERGLA_Sec12p_Sar1p_Sec23p_Sec24p_Erv29p COPII formation (KLMA_40486_COPII_ERGL_sec_Sec13p_Sec31p_Sec16p_Sed4p_Sec5p_Sec17p_complex)
   KLMA_40486_OG_M1_M8_COP_coated [endoplasmic reticulum] => KLMA 40486 OG M1 M8 COP coated [cytoplasm]

3380. KLMA_40486_OG_M1_M8_COPII_common_ERGLA_Ypt1p_Uso1p_bug1p_Bet3p_Bet5p_Trs20p_Trs23p_Trs31p_Trs33p COPII fusion (KLMA_40486_COPII_ERGL_sec_Ypt1p_Uso1p_bug1p_Bet3p_Bet5p_Trs20p_Trs23p_Trs31p_Trs33p_complex)
   H2O [cytoplasm] + GTP [cytoplasm] + KLMA 40486 OG M1 M8 COP coated [cytoplasm] => H+ [cytoplasm] + phosphate [cytoplasm] + GDP [cytoplasm] + KLMA 40486 OG M1 M8[Golgi] [Golgi]

3381. KLMA 40486 OG M1 M9 ERAD misfold sec Kar2p complex (KLMA_40486_misfold_ERAD_sec_Kar2p_complex)
   19 H2O[endoplasmic reticulum] + 19 ATP [endoplasmic reticulum] + KLMA_40486_OG_M1_M9 [endoplasmic reticulum] => 19 H+[endoplasmic reticulum] + 19 phosphate [endoplasmic reticulum] + 19 ADP [endoplasmic reticulum] + KLMA_40486_OG_M1_M9_misf [endoplasmic reticulum]

3382. KLMA_40486_OG_M1_M9_ER demanosylation_s_ERAD3A_sec_Mns1p_complex (KLMA_40486_ERAD3A_sec_Mns1p_complex)
   H2O[endoplasmic reticulum] + KLMA_40486_OG_M1_M9_misf_G1 [endoplasmic reticulum] => D-mannose [endoplasmic reticulum] + KLMA_40486_OG_M1_M9_misf_G2 [endoplasmic reticulum]

3383. KLMA_40486_OG_M1_M9_ERNG_FL_NG_Htm1p_Pdi1P complex ER demanosylation (KLMA_40486_ERAD4A_sec_Mnl1p_Pdi1p_complex)
   H2O[endoplasmic reticulum] + KLMA_40486_OG_M1_M9_misf_G2 [endoplasmic reticulum] => D-mannose [endoplasmic reticulum] + KLMA_40486_OG_M1_M9_misf_G3 [endoplasmic reticulum]

3384. KLMA 40486 OG M1 M9 cycle accumulation sec acc kar2p complex (KLMA_40486_cycle_accumulation_sec_acc_Kar2p_complex)
   190 H2O[endoplasmic reticulum] + 190 ATP [endoplasmic reticulum] + KLMA_40486_OG_M1_M9_misf2 [endoplasmic reticulum] => 190 H+[endoplasmic reticulum] + 190 phosphate [endoplasmic reticulum] + 190 ADP [endoplasmic reticulum] + KLMA_40486_OG_M1_M9_misfolding_acc [endoplasmic reticulum]

3385. KLMA_40491_OG_M1_ERNG_FLI_NG_Cwh41p_complex ER Glycan trimming I (KLMA_40491_ERNG_FLI_NG_sec_Cwh41p_complex)
   2 H2O[endoplasmic reticulum] + KLMA_40491_OG_M1_G3M9 [endoplasmic reticulum] => 2 D-glucose[endoplasmic reticulum] + KLMA_40491_OG_M1_G2M9 [endoplasmic reticulum]

3386. KLMA_40491_OG_M1_ERNG_FLII_NG_Rot2p_complex ER Glycan trimming II (KLMA_40491_ERNG_FLII_NG_sec_Rot2p_complex)
   2 H2O[endoplasmic reticulum] + KLMA_40491_OG_M1_G2M9 [endoplasmic reticulum] => 2 D-glucose[endoplasmic reticulum] + KLMA_40491_OG_M1_G1M9 [endoplasmic reticulum]

3387. KLMA_40491_OG_M1_ERNG_FLIII_NG_Rot2p_complex ER Glycan trimming III (KLMA_40491_ERNG_FLIII_NG_sec_Rot2p_complex)
   2 H2O[endoplasmic reticulum] + KLMA_40491_OG_M1_G1M9 [endoplasmic reticulum] => 2 D-glucose[endoplasmic reticulum] + KLMA_40491_OG_M1_M9 [endoplasmic reticulum]

3388. KLMA_40491_OG_M1_ERNG_FLIV_NG_Mns1p_complex ER demanosylation I (KLMA_40491_ERNG_FLIV_NG_sec_Mns1p_complex)
   2 H2O[endoplasmic reticulum] + KLMA_40491_OG_M1_M9 [endoplasmic reticulum] => 2 D-mannose [endoplasmic reticulum] + KLMA_40491_OG_M1_M8 [endoplasmic reticulum]

3389. KLMA_40491_OG_M1_M8_s_COPII_normal_ERGL1A_sec_Sec12p_Sar1p_Sec23p_Sec24p_Erv29p_Bet1p_Bos1p_complex Pre budding complex forming for soluble proteins (KLMA_40491_COPII_normal_ERGL1A_sec_Sec12p_Sar1p_Sec23p_Sec24p_Erv29p_Bet1p_Bos1p_complex)
   H2O[endoplasmic reticulum] + GTP [endoplasmic reticulum] + KLMA_40491_OG_M1_M8 [endoplasmic reticulum] => H+[endoplasmic reticulum] + GDP [endoplasmic reticulum] + phosphate [endoplasmic reticulum] + KLMA_40491_OG_M1_M8_COP_coated [endoplasmic reticulum]

3390. KLMA_40491_OG_M1_M8_COPII_common_ERGLA_Sec12p_Sar1p_Sec23p_Sec24p_Erv29p COPII formation (KLMA_40491_COPII_ERGL_sec_Sec13p_Sec31p_Sec16p_Sed4p_Sec5p_Sec17p_complex)
   KLMA_40491_OG_M1_M8_COP_coated [endoplasmic reticulum] => KLMA 40491 OG M1 M8 COP coated [cytoplasm]

3391. KLMA_40491_OG_M1_M8_COPII_common_ERGLA_Ypt1p_Uso1p_bug1p_Bet3p_Bet5p_Trs20p_Trs23p_Trs31p_Trs33p COPII fusion (KLMA_40491_COPII_ERGL_sec_Ypt1p_Uso1p_bug1p_Bet3p_Bet5p_Trs20p_Trs23p_Trs31p_Trs33p_complex)
   H2O [cytoplasm] + GTP [cytoplasm] + KLMA 40491 OG M1 M8 COP coated [cytoplasm] => H+ [cytoplasm] + phosphate [cytoplasm] + GDP [cytoplasm] + KLMA 40491 OG M1 M8[Golgi] [Golgi]

3392. KLMA 40491 OG M1 M9 ERAD misfold sec Kar2p complex (KLMA_40491_misfold_ERAD_sec_Kar2p_complex)
   9 H2O[endoplasmic reticulum] + 9 ATP [endoplasmic reticulum] + KLMA_40491_OG_M1_M9 [endoplasmic reticulum] => 9 H+[endoplasmic reticulum] + 9 phosphate [endoplasmic reticulum] + 9 ADP [endoplasmic reticulum] + KLMA_40491_OG_M1_M9_misf [endoplasmic reticulum]

3393. KLMA_10032_GPI_the luminal part of the protein is attached to a GPI anchor via a phosphoethanolaminethe luminal part of the protein is attached to a GPI anchor via a phosphoethanolamine_GPIR_complex (KLMA_10032_GPIRI_sec_GPIR_complex)
   6-O-2-O-((2-aminoethyl)phosphoryl)-alpha-D-mannosyl-(1-2)-{alpha-D-mannosyl-2-O-((2-aminoethyl)phosphoryl)-(1-2)-alpha-D-mannosyl-(1-6)-2-O-((2-aminoethyl)phosphoryl)-alpha-D-mannosyl-(1-4)-alpha-D-glucosaminyl}-O-acyl-1-phosphatidyl-1D-myo-inositol [endoplasmic reticulum] + KLMA_10032 [endoplasmic reticulum] => H2O[endoplasmic reticulum] + KLMA_10032_GPI_G1 [endoplasmic reticulum]

3394. KLMA_10032_GPI_removes the acyl chain from the inositol_Bst1p (KLMA_10032_GPIRII_sec_Bst1p_complex)
   KLMA_10032_GPI_G1 [endoplasmic reticulum] => palmitate [endoplasmic reticulum membrane] + KLMA_10032_GPI_G2 [endoplasmic reticulum]

3395. KLMA_40491_OG_M1_M9_ER demanosylation_s_ERAD3A_sec_Mns1p_complex (KLMA_40491_ERAD3A_sec_Mns1p_complex)
   2 H2O[endoplasmic reticulum] + KLMA_40491_OG_M1_M9_misf_G1 [endoplasmic reticulum] => 2 D-mannose [endoplasmic reticulum] + KLMA_40491_OG_M1_M9_misf_G2 [endoplasmic reticulum]

3396. KLMA_40491_OG_M1_M9_ERNG_FL_NG_Htm1p_Pdi1P complex ER demanosylation (KLMA_40491_ERAD4A_sec_Mnl1p_Pdi1p_complex)
   2 H2O[endoplasmic reticulum] + KLMA_40491_OG_M1_M9_misf_G2 [endoplasmic reticulum] => 2 D-mannose [endoplasmic reticulum] + KLMA_40491_OG_M1_M9_misf_G3 [endoplasmic reticulum]

3397. KLMA 40491 OG M1 M9 cycle accumulation sec acc kar2p complex (KLMA_40491_cycle_accumulation_sec_acc_Kar2p_complex)
   90 H2O[endoplasmic reticulum] + 90 ATP [endoplasmic reticulum] + KLMA_40491_OG_M1_M9_misf2 [endoplasmic reticulum] => 90 H+[endoplasmic reticulum] + 90 phosphate [endoplasmic reticulum] + 90 ADP [endoplasmic reticulum] + KLMA_40491_OG_M1_M9_misfolding_acc [endoplasmic reticulum]

3398. KLMA_40509_DSB_PDI_BIP_NEFS_complex Formation of folding complex with Kar2ATP and disulfide bond formation (KLMA_40509_DSB_sec_BIP_NEFS_complex)
   13.7 H2O[endoplasmic reticulum] + 13.7 ATP [endoplasmic reticulum] + KLMA_40509 [endoplasmic reticulum] => 13.7 H+[endoplasmic reticulum] + 13.7 phosphate [endoplasmic reticulum] + 13.7 ADP [endoplasmic reticulum] + KLMA_40509_Kar2ATPcplx [endoplasmic reticulum]

3399. KLMA_40509_DSB_OG_M1_ERNG_FLI_NG_Cwh41p_complex ER Glycan trimming I (KLMA_40509_ERNG_FLI_NG_sec_Cwh41p_complex)
   4 H2O[endoplasmic reticulum] + KLMA_40509_DSB_OG_M1_G3M9 [endoplasmic reticulum] => 4 D-glucose[endoplasmic reticulum] + KLMA_40509_DSB_OG_M1_G2M9 [endoplasmic reticulum]

3400. KLMA_40509_DSB_OG_M1_ERNG_FLII_NG_Rot2p_complex ER Glycan trimming II (KLMA_40509_ERNG_FLII_NG_sec_Rot2p_complex)
   4 H2O[endoplasmic reticulum] + KLMA_40509_DSB_OG_M1_G2M9 [endoplasmic reticulum] => 4 D-glucose[endoplasmic reticulum] + KLMA_40509_DSB_OG_M1_G1M9 [endoplasmic reticulum]

3401. KLMA_40509_DSB_OG_M1_ERNG_FLIII_NG_Rot2p_complex ER Glycan trimming III (KLMA_40509_ERNG_FLIII_NG_sec_Rot2p_complex)
   4 H2O[endoplasmic reticulum] + KLMA_40509_DSB_OG_M1_G1M9 [endoplasmic reticulum] => 4 D-glucose[endoplasmic reticulum] + KLMA_40509_DSB_OG_M1_M9 [endoplasmic reticulum]

3402. KLMA_40509_DSB_OG_M1_ERNG_FLIV_NG_Mns1p_complex ER demanosylation I (KLMA_40509_ERNG_FLIV_NG_sec_Mns1p_complex)
   4 H2O[endoplasmic reticulum] + KLMA_40509_DSB_OG_M1_M9 [endoplasmic reticulum] => 4 D-mannose [endoplasmic reticulum] + KLMA_40509_DSB_OG_M1_M8 [endoplasmic reticulum]

3403. KLMA_40509_DSB_OG_M1_M8_s_COPII_normal_ERGL1A_sec_Sec12p_Sar1p_Sec23p_Sec24p_Erv29p_Bet1p_Bos1p_complex Pre budding complex forming for soluble proteins (KLMA_40509_COPII_normal_ERGL1A_sec_Sec12p_Sar1p_Sec23p_Sec24p_Erv29p_Bet1p_Bos1p_complex)
   H2O[endoplasmic reticulum] + GTP [endoplasmic reticulum] + KLMA_40509_DSB_OG_M1_M8 [endoplasmic reticulum] => H+[endoplasmic reticulum] + GDP [endoplasmic reticulum] + phosphate [endoplasmic reticulum] + KLMA_40509_DSB_OG_M1_M8_COP_coated [endoplasmic reticulum]

3404. KLMA_40509_DSB_OG_M1_M8_COPII_common_ERGLA_Sec12p_Sar1p_Sec23p_Sec24p_Erv29p COPII formation (KLMA_40509_COPII_ERGL_sec_Sec13p_Sec31p_Sec16p_Sed4p_Sec5p_Sec17p_complex)
   KLMA_40509_DSB_OG_M1_M8_COP_coated [endoplasmic reticulum] => KLMA 40509 DSB OG M1 M8 COP coated [cytoplasm]

3405. KLMA_40509_DSB_OG_M1_M8_COPII_common_ERGLA_Ypt1p_Uso1p_bug1p_Bet3p_Bet5p_Trs20p_Trs23p_Trs31p_Trs33p COPII fusion (KLMA_40509_COPII_ERGL_sec_Ypt1p_Uso1p_bug1p_Bet3p_Bet5p_Trs20p_Trs23p_Trs31p_Trs33p_complex)
   H2O [cytoplasm] + GTP [cytoplasm] + KLMA 40509 DSB OG M1 M8 COP coated [cytoplasm] => H+ [cytoplasm] + phosphate [cytoplasm] + GDP [cytoplasm] + KLMA 40509 DSB OG M1 M8[Golgi] [Golgi]

3406. KLMA 40509 DSB OG M1 M9 ERAD misfold sec Kar2p complex (KLMA_40509_misfold_ERAD_sec_Kar2p_complex)
   14 H2O[endoplasmic reticulum] + 14 ATP [endoplasmic reticulum] + KLMA_40509_DSB_OG_M1_M9 [endoplasmic reticulum] => 14 H+[endoplasmic reticulum] + 14 phosphate [endoplasmic reticulum] + 14 ADP [endoplasmic reticulum] + KLMA_40509_DSB_OG_M1_M9_misf [endoplasmic reticulum]

3407. KLMA 40511 OG M1 ERAD misfold sec Kar2p complex (KLMA_40511_misfold_ERAD_sec_Kar2p_complex)
   H2O[endoplasmic reticulum] + ATP [endoplasmic reticulum] + KLMA_40511_OG_M1 [endoplasmic reticulum] => H+[endoplasmic reticulum] + phosphate [endoplasmic reticulum] + ADP [endoplasmic reticulum] + KLMA_40511_OG_M1_misf [endoplasmic reticulum]

3408. KLMA 40511 OG M1 cycle accumulation sec acc kar2p complex (KLMA_40511_cycle_accumulation_sec_acc_Kar2p_complex)
   10 H2O[endoplasmic reticulum] + 10 ATP [endoplasmic reticulum] + KLMA_40511_OG_M1_misf2 [endoplasmic reticulum] => 10 H+[endoplasmic reticulum] + 10 phosphate [endoplasmic reticulum] + 10 ADP [endoplasmic reticulum] + KLMA_40511_OG_M1_misfolding_acc [endoplasmic reticulum]

3409. KLMA_40511_OG_M1_COPII_TransM_ERGL1B_sec_Sec12p_Sar1p_Sec23p_Sec24p_Bet1p_Bos1p_complex Pre budding complex forming for soluble proteins (KLMA_40511_COPII_TransM_ERGL1B_sec_Sec12p_Sar1p_Sec23p_Sec24p_Bet1p_Bos1p_complex)
   H2O[endoplasmic reticulum] + GTP [endoplasmic reticulum] + KLMA_40511_OG_M1 [endoplasmic reticulum] => H+[endoplasmic reticulum] + GDP [endoplasmic reticulum] + phosphate [endoplasmic reticulum] + KLMA_40511_OG_M1_COP_coated [endoplasmic reticulum]

3410. KLMA_40511_OG_M1_COPII_common_ERGLA_Sec12p_Sar1p_Sec23p_Sec24p_Erv29p COPII formation (KLMA_40511_COPII_ERGL_sec_Sec13p_Sec31p_Sec16p_Sed4p_Sec5p_Sec17p_complex)
   KLMA_40511_OG_M1_COP_coated [endoplasmic reticulum] => KLMA 40511 OG M1 COP coated [cytoplasm]